A KEGG organism pathway
Organism: Xanthomonas cucurbitae (Prokaryotes > Bacteria > other Gammaproteobacteria > Xanthomonas)
Projected from a reference pathway through KEGG orthologs, so not all of it need apply to this organism.
Only part of this genome's gene assignments is listed here.

Reaction sequence 1
1. ADP => dADP. dADP + Thioredoxin disulfide + H2O <=> Thioredoxin + ADP (R02017, EC 1.17.4.1). Catalysed by ribonucleoside-diphosphate reductase alpha chain: EBN15_18970; ribonucleoside-diphosphate reductase beta chain: EBN15_18965.
2. dADP <=> dATP. ATP + dADP <=> ADP + dATP (R01137, EC 2.7.4.6). Catalysed by nucleoside-diphosphate kinase: EBN15_11450.
3. New starting compound: GDP => dGDP. dGDP + Thioredoxin disulfide + H2O <=> GDP + Thioredoxin (R02019, EC 1.17.4.1). Catalysed by ribonucleoside-diphosphate reductase alpha chain: EBN15_18970; ribonucleoside-diphosphate reductase beta chain: EBN15_18965.
4. dGDP <=> dGTP. ATP + dGDP <=> ADP + dGTP (R01857, EC 2.7.4.6). Catalysed by nucleoside-diphosphate kinase: EBN15_11450.
5. New starting compound: CDP => dCDP. dCDP + Thioredoxin disulfide + H2O <=> Thioredoxin + CDP (R02024, EC 1.17.4.1). Catalysed by ribonucleoside-diphosphate reductase alpha chain: EBN15_18970; ribonucleoside-diphosphate reductase beta chain: EBN15_18965.
6. dCDP <=> dCTP. ATP + dCDP <=> ADP + dCTP (R02326, EC 2.7.4.6). Catalysed by nucleoside-diphosphate kinase: EBN15_11450.
7. New starting compound: UDP <=> dUDP. dUDP + Thioredoxin disulfide + H2O <=> Thioredoxin + UDP (R02018, EC 1.17.4.1). Catalysed by ribonucleoside-diphosphate reductase alpha chain: EBN15_18970; ribonucleoside-diphosphate reductase beta chain: EBN15_18965.
8. dUDP <=> dUTP. ATP + dUDP <=> ADP + dUTP (R02331, EC 2.7.4.6). Catalysed by nucleoside-diphosphate kinase: EBN15_11450.

Reaction sequence 2
1. UDP <=> dUDP. Reaction R02018 (EBN15_18970, EBN15_18965), as in step 7 of reaction sequence 1.
2. dUDP <=> dUTP. Reaction R02331 (EBN15_11450), as in step 8 of reaction sequence 1.
3. dUTP => dUMP. dUTP + H2O <=> dUMP + Diphosphate (R02100, EC 3.6.1.23). Catalysed by dUTP diphosphatase: EBN15_18375.
4. dUMP => dTMP. dUMP + 5,10-Methylenetetrahydrofolate <=> Dihydrofolate + dTMP (R02101, EC 2.1.1.45). Catalysed by thymidylate synthase: EBN15_03260.
5. dTMP => dTDP. ATP + dTMP <=> ADP + dTDP (R02094, EC 2.7.4.9). Catalysed by dTMP kinase: EBN15_18675.
6. dTDP <=> dTTP. ATP + dTDP <=> ADP + dTTP (R02093, EC 2.7.4.6). Catalysed by nucleoside-diphosphate kinase: EBN15_11450.

Reaction sequence 3
1. IMP => Xanthosine 5'-phosphate. IMP + NAD+ + H2O <=> Xanthosine 5'-phosphate + NADH + H+ (R01130, EC 1.1.1.205). Catalysed by IMP dehydrogenase: guaB (EBN15_10900).
2. Xanthosine 5'-phosphate => GMP. ATP + Xanthosine 5'-phosphate + Ammonia <=> AMP + Diphosphate + GMP (R01230, EC 6.3.5.2). Catalysed by GMP synthase (glutamine-hydrolysing): EBN15_10905, EBN15_19530. Alternatively: ATP + Xanthosine 5'-phosphate + L-Glutamine + H2O <=> AMP + Diphosphate + GMP + L-Glutamate (R01231, EC 6.3.5.2). Catalysed by GMP synthase (glutamine-hydrolysing): EBN15_10905, EBN15_19530.
3. GMP <=> GDP. ATP + GMP <=> ADP + GDP (R00332, EC 2.7.4.8). Catalysed by guanylate kinase: EBN15_15160.
4. GDP <=> GTP. ATP + GDP <=> ADP + GTP (R00330, EC 2.7.4.6). Catalysed by nucleoside-diphosphate kinase: EBN15_11450.

Reaction sequence 4
1. UMP <=> UDP. ATP + UMP <=> ADP + UDP (R00158, EC 2.7.4.22). Catalysed by uridylate kinase: EBN15_05955.
2. UDP <=> UTP. ATP + UDP <=> ADP + UTP (R00156, EC 2.7.4.6). Catalysed by nucleoside-diphosphate kinase: EBN15_11450.
3. UTP => CTP. ATP + UTP + Ammonia <=> ADP + Orthophosphate + CTP (R00571, EC 6.3.4.2). Catalysed by CTP synthase: EBN15_07355. Alternatively: ATP + UTP + L-Glutamine + H2O <=> ADP + Orthophosphate + CTP + L-Glutamate (R00573, EC 6.3.4.2). Catalysed by CTP synthase: EBN15_07355.
4. CTP <=> CDP. ATP + CDP <=> ADP + CTP (R00570, EC 2.7.4.6). Catalysed by nucleoside-diphosphate kinase: EBN15_11450.

Reaction sequence 5 (genes listed for only part of it)
1. AMP => IMP. Reaction R00181.
2. IMP => Inosine. IMP + H2O <=> Inosine + Orthophosphate (R01126, EC 3.1.3.5). Catalysed by 5'-nucleotidase: EBN15_06780; 5'/3'-nucleotidase: surE (EBN15_07400).
3. From the substrate of step 1: AMP => Adenosine. AMP + H2O <=> Adenosine + Orthophosphate (R00183, EC 3.1.3.5). Catalysed by 5'-nucleotidase: EBN15_06780; 5'/3'-nucleotidase: surE.
4. Adenosine => Inosine. Adenosine + H2O <=> Inosine + Ammonia (R01560, EC 3.5.4.4). Catalysed by purine-nucleoside/S-methyl-5'-thioadenosine phosphorylase / adenosine deaminase: pgeF (EBN15_14150).
5. Inosine <=> Hypoxanthine. Inosine + Orthophosphate <=> Hypoxanthine + alpha-D-Ribose 1-phosphate (R01863, EC 2.4.2.1). Catalysed by purine-nucleoside/S-methyl-5'-thioadenosine phosphorylase / adenosine deaminase: pgeF.
6. Hypoxanthine => Xanthine. Hypoxanthine + NAD+ + H2O <=> Xanthine + NADH + H+ (R01768, EC 1.17.1.4). Catalysed by xanthine dehydrogenase YagR molybdenum-binding subunit: EBN15_04715, EBN15_12455; xanthine dehydrogenase YagS FAD-binding subunit: EBN15_04720, EBN15_12460; xanthine dehydrogenase YagT iron-sulfur-binding subunit: EBN15_04725, EBN15_12465.
7. Xanthine => Urate. Xanthine + NAD+ + H2O <=> Urate + NADH + H+ (R02103, EC 1.17.1.4). Catalysed by xanthine dehydrogenase YagR molybdenum-binding subunit: EBN15_04715, EBN15_12455; xanthine dehydrogenase YagS FAD-binding subunit: EBN15_04720, EBN15_12460; xanthine dehydrogenase YagT iron-sulfur-binding subunit: EBN15_04725, EBN15_12465.

Reaction sequence 6
1. IMP => N6-(1,2-Dicarboxyethyl)-AMP. GTP + IMP + L-Aspartate <=> GDP + Orthophosphate + N6-(1,2-Dicarboxyethyl)-AMP (R01135, EC 6.3.4.4). Catalysed by adenylosuccinate synthase: EBN15_04640.
2. N6-(1,2-Dicarboxyethyl)-AMP => AMP. N6-(1,2-Dicarboxyethyl)-AMP <=> Fumarate + AMP (R01083, EC 4.3.2.2). Catalysed by adenylosuccinate lyase: EBN15_06490.
3. AMP <=> ADP. ATP + AMP <=> 2 ADP (R00127, EC 2.7.4.3). Catalysed by adenylate kinase: EBN15_15350.
4. ADP <=> ATP. ATP + NDP <=> ADP + Nucleoside triphosphate (R00331, EC 2.7.4.6). Catalysed by nucleoside-diphosphate kinase: EBN15_11450.

Reaction sequence 7 (genes listed for only part of it)
1. GMP => Guanosine. GMP + H2O <=> Guanosine + Orthophosphate (R01227, EC 3.1.3.5). Catalysed by 5'-nucleotidase: EBN15_06780; 5'/3'-nucleotidase: surE.
2. Guanosine <=> Guanine. Guanosine + Orthophosphate <=> Guanine + alpha-D-Ribose 1-phosphate (R02147, EC 2.4.2.1). Catalysed by purine-nucleoside/S-methyl-5'-thioadenosine phosphorylase / adenosine deaminase: pgeF.
3. Guanine => Xanthine. Reaction R01676.
4. Xanthine => Urate. Reaction R02103 (EBN15_04715, EBN15_12455, EBN15_04720, EBN15_12460, EBN15_04725, EBN15_12465), as in step 7 of reaction sequence 5.

Further reactions
* AMP => Adenine. AMP + H2O <=> Adenine + D-Ribose 5-phosphate (R00182, EC 3.2.2.4). Catalysed by pyrimidine/purine-5'-nucleotide nucleosidase: EBN15_08780.
* Adenine <=> AMP. AMP + Diphosphate <=> Adenine + 5-Phospho-alpha-D-ribose 1-diphosphate (R00190, EC 2.4.2.7). Catalysed by adenine phosphoribosyltransferase: EBN15_10415.
* Hypoxanthine => IMP. IMP + Diphosphate <=> Hypoxanthine + 5-Phospho-alpha-D-ribose 1-diphosphate (R01132, EC 2.4.2.8). Catalysed by hypoxanthine phosphoribosyltransferase: EBN15_05585.
* dGMP => Deoxyguanosine. dGMP + H2O <=> Deoxyguanosine + Orthophosphate (R01968, EC 3.1.3.5). Catalysed by 5'-nucleotidase: EBN15_06780; 5'/3'-nucleotidase: surE.
* Guanine => GMP. GMP + Diphosphate <=> Guanine + 5-Phospho-alpha-D-ribose 1-diphosphate (R01229, EC 2.4.2.8). Catalysed by hypoxanthine phosphoribosyltransferase: EBN15_05585.
* dGMP <=> dGDP. ATP + dGMP <=> ADP + dGDP (R02090, EC 2.7.4.8). Catalysed by guanylate kinase: EBN15_15160.
* CMP => Cytosine. CMP + H2O <=> Cytosine + D-Ribose 5-phosphate (R00510, EC 3.2.2.10). Catalysed by pyrimidine/purine-5'-nucleotide nucleosidase: EBN15_08780.
* Cytosine => Uracil. Cytosine + H2O <=> Uracil + Ammonia (R00974, EC 3.5.4.1). Catalysed by cytosine/creatinine deaminase: EBN15_16210.
* Uracil => UMP. UMP + Diphosphate <=> Uracil + 5-Phospho-alpha-D-ribose 1-diphosphate (R00966, EC 2.4.2.9). Catalysed by uracil phosphoribosyltransferase: EBN15_09730.
* UMP => Uridine. UMP + H2O <=> Uridine + Orthophosphate (R00963, EC 3.1.3.5). Catalysed by 5'-nucleotidase: EBN15_06780; 5'/3'-nucleotidase: surE.
* UMP => Uracil. UMP + H2O <=> Uracil + D-Ribose 5-phosphate (R12955, EC 3.2.2.10). Catalysed by pyrimidine/purine-5'-nucleotide nucleosidase: EBN15_08780.
* CMP => Cytidine. CMP + H2O <=> Cytidine + Orthophosphate (R00511, EC 3.1.3.5). Catalysed by 5'-nucleotidase: EBN15_06780; 5'/3'-nucleotidase: surE.
* CMP <=> CDP. ATP + CMP <=> ADP + CDP (R00512, EC 2.7.4.25). Catalysed by CMP/dCMP kinase: EBN15_10840.
* dUMP => dUDP. ATP + dUMP <=> ADP + dUDP (R02098, EC 2.7.4.9). Catalysed by dTMP kinase: EBN15_18675.
* dUMP => Deoxyuridine. dUMP + H2O <=> Deoxyuridine + Orthophosphate (R02102, EC 3.1.3.5). Catalysed by 5'-nucleotidase: EBN15_06780; 5'/3'-nucleotidase: surE.
* Deoxyuridine => dUMP. ATP + Deoxyuridine <=> ADP + dUMP (R02099, EC 2.7.1.21). Catalysed by thymidine kinase: EBN15_19845.
* dCMP => Deoxycytidine. dCMP + H2O <=> Deoxycytidine + Orthophosphate (R01664, EC 3.1.3.5). Catalysed by 5'-nucleotidase: EBN15_06780; 5'/3'-nucleotidase: surE.
* dCMP <=> dCDP. ATP + dCMP <=> ADP + dCDP (R01665, EC 2.7.4.25). Catalysed by CMP/dCMP kinase: EBN15_10840.
* dCTP => dUTP. dCTP + H2O <=> dUTP + Ammonia (R02325, EC 3.5.4.13). Catalysed by dCTP deaminase: EBN15_08450.
* dTMP => Thymidine. dTMP + H2O <=> Thymidine + Orthophosphate (R01569, EC 3.1.3.5). Catalysed by 5'-nucleotidase: EBN15_06780; 5'/3'-nucleotidase: surE.
* Thymidine => dTMP. ATP + Thymidine <=> ADP + dTMP (R01567, EC 2.7.1.21). Catalysed by thymidine kinase: EBN15_19845.
* dTMP => Thymine. dTMP + H2O <=> Thymine + 2-Deoxy-D-ribose 1-phosphate (R12956, EC 3.2.2.10). Catalysed by pyrimidine/purine-5'-nucleotide nucleosidase: EBN15_08780.
* dTTP => dTMP. dTTP + H2O <=> dTMP + Diphosphate (R11323, EC 3.6.1.-). Catalysed by nucleoside triphosphate pyrophosphatase: EBN15_11900.
* Adenosine <=> AMP. ATP + Adenosine <=> ADP + AMP (R00185, EC 2.7.1.20). Catalysed by adenosine kinase: EBN15_16175.
* Adenosine <=> Adenine. Adenosine + Orthophosphate <=> Adenine + alpha-D-Ribose 1-phosphate (R01561, EC 2.4.2.1). Catalysed by purine-nucleoside/S-methyl-5'-thioadenosine phosphorylase / adenosine deaminase: pgeF.
* Xanthine => Xanthosine 5'-phosphate. Xanthosine 5'-phosphate + Diphosphate <=> Xanthine + 5-Phospho-alpha-D-ribose 1-diphosphate (R02142, EC 2.4.2.8). Catalysed by hypoxanthine phosphoribosyltransferase: EBN15_05585.
* Xanthosine 5'-phosphate => Xanthosine. Xanthosine 5'-phosphate + H2O <=> Xanthosine + Orthophosphate (R02719, EC 3.1.3.5). Catalysed by 5'-nucleotidase: EBN15_06780; 5'/3'-nucleotidase: surE.
* UTP => UMP. UTP + H2O <=> UMP + Diphosphate (R00662, EC 3.6.1.-). Catalysed by nucleoside triphosphate pyrophosphatase: EBN15_11900; UTP pyrophosphatase: EBN15_05665.
* CTP => CMP. CTP + H2O <=> CMP + Diphosphate (R00515, EC 3.6.1.-). Catalysed by nucleoside triphosphate pyrophosphatase: EBN15_11900.
* XTP => Xanthosine 5'-phosphate. XTP + H2O <=> Xanthosine 5'-phosphate + Diphosphate (R02720, EC 3.6.1.66). Catalysed by XTP/dITP diphosphohydrolase: rdgB (EBN15_15175).
* dIDP <=> dITP. ATP + dIDP <=> ADP + dITP (R03530, EC 2.7.4.6). Catalysed by nucleoside-diphosphate kinase: EBN15_11450.
* dITP => 2'-Deoxyinosine 5'-phosphate. dITP + H2O <=> 2'-Deoxyinosine 5'-phosphate + Diphosphate (R03531, EC 3.6.1.66). Catalysed by XTP/dITP diphosphohydrolase: rdgB.
* 2'-Deoxyinosine 5'-phosphate => Deoxyinosine. 2'-Deoxyinosine 5'-phosphate + H2O <=> Deoxyinosine + Orthophosphate (R12958, EC 3.1.3.5). Catalysed by 5'-nucleotidase: EBN15_06780; 5'/3'-nucleotidase: surE.
* IDP <=> ITP. ATP + IDP <=> ADP + ITP (R00722, EC 2.7.4.6). Catalysed by nucleoside-diphosphate kinase: EBN15_11450.
* dAMP <=> dADP. ATP + dAMP <=> ADP + dADP (R01547, EC 2.7.4.3). Catalysed by adenylate kinase: EBN15_15350.
* dAMP => Deoxyadenosine. dAMP + H2O <=> Deoxyadenosine + Orthophosphate (R02088, EC 3.1.3.5). Catalysed by 5'-nucleotidase: EBN15_06780; 5'/3'-nucleotidase: surE.

Name of this pathway: Nucleotide metabolism - Xanthomonas cucurbitae
KEGG pathway xcz01232
Class: Pathway map

Modules complete in this genome
* Adenine ribonucleotide biosynthesis, IMP => ADP,ATP (M00049)
* Guanine ribonucleotide biosynthesis, IMP => GDP,GTP (M00050)
* Pyrimidine ribonucleotide biosynthesis, UMP => UDP/UTP,CDP/CTP (M00052)
* Deoxyribonucleotide biosynthesis, ADP/GDP/CDP/UDP => dATP/dGTP/dCTP/dUTP (M00053)
* Pyrimidine deoxyribonucleotide biosynthesis, UDP => dTTP (M00938)
* Adenine ribonucleotide degradation, AMP => Urate (M00958)
